S44_minglc_871_04-11-2021 (andreas-wagner-uzh/community-assembly-2022): Retinol metabolism
Organism: an organism or community that the file does not name
4 reactions.
The model file names no subsystems; reactions are grouped by the subsystem or pathway that their identifiers have in BiGG, VMH, KEGG or MetaCyc, so a group may be only a fragment of its pathway.

reaction | equation | compartment | EC | gene rule | PMID
rxn11894 | NADP + 9-cis-Retinol ⇌ NADPH + H+ + 9-cis-Retinal | cytosol | - | - | -
11-cis-retinol: NADP+ oxidoreductase | NADP + 11-cis-Retinol ⇌ NADPH + H+ + 11-cis-Retinal | cytosol | - | - | -
11-cis-Retinol:NAD+ oxidoreductase | NAD + 11-cis-Retinol ⇌ NADH + H+ + 11-cis-Retinal | cytosol | - | - | -
Retinol:NAD+ oxidoreductase | NAD + Retinol ⇌ NADH + H+ + Retinal | cytosol | - | - | -